Pathway: Peptidoglycan biosynthesis - Streptomyces sp. Mg1
KEGG pathway strm00550
Organism: Streptomyces sp. Mg1 (Prokaryotes > Bacteria > Actinomycetota > Streptomyces)
Projected from a reference pathway through KEGG orthologs, so not all of it need apply to this organism.
Class: Metabolism > Glycan biosynthesis and metabolism

Peptidoglycan is a macromolecule made of long aminosugar strands cross-linked by short peptides. It forms the cell wall in bacteria surrounding the cytoplasmic membrane. The glycan strands are typically comprised of repeating N-acetylglucosamine (GlcNAc) and N-acetylmuramic acid (MurNAc) disaccharides. Each MurNAc is linked to a peptide of three to five amino acid residues. Disaccharide subunits are first assembled on the cytoplasmic side of the bacterial membrane on a polyisoprenoid anchor (lipid I and II). Polymerization of disaccharide subunits by transglycosylases and cross-linking of glycan strands by transpeptidases occur on the other side of the membrane. Bacterial cell wall biosynthesis inhibitors form a major class of antibiotics.

Reactions:
  UDP-N-acetyl-alpha-D-glucosamine => UDP-N-acetyl-3-(1-carboxyvinyl)-D-glucosamine. Phosphoenolpyruvate + UDP-N-acetyl-alpha-D-glucosamine <=> UDP-N-acetyl-3-(1-carboxyvinyl)-D-glucosamine + Orthophosphate (R00660, EC 2.5.1.7). Catalysed by UDP-N-acetylglucosamine 1-carboxyvinyltransferase: M444_00175, M444_13975, M444_18600, M444_26390.
  UDP-N-acetyl-3-(1-carboxyvinyl)-D-glucosamine => UDP-N-acetylmuramate. UDP-N-acetylmuramate + NAD+ <=> UDP-N-acetyl-3-(1-carboxyvinyl)-D-glucosamine + NADH + H+ (R03191, EC 1.3.1.98). Catalysed by UDP-N-acetylmuramate dehydrogenase: M444_20590.
  UDP-N-acetylmuramate => UDP-N-acetylmuramoyl-L-alanine. ATP + UDP-N-acetylmuramate + L-Alanine <=> ADP + Orthophosphate + UDP-N-acetylmuramoyl-L-alanine (R03193, EC 6.3.2.8). Catalysed by UDP-N-acetylmuramate--alanine ligase: M444_26610.
  UDP-N-acetylmuramoyl-L-alanine => UDP-N-acetylmuramoyl-L-alanyl-D-glutamate. ATP + UDP-N-acetylmuramoyl-L-alanine + D-Glutamate <=> ADP + Orthophosphate + UDP-N-acetylmuramoyl-L-alanyl-D-glutamate (R02783, EC 6.3.2.9). Catalysed by UDP-N-acetylmuramoylalanine--D-glutamate ligase: murD (M444_10675).
  UDP-N-acetylmuramoyl-L-alanyl-gamma-D-glutamyl-L-lysine + D-Alanyl-D-alanine => UDPMurNAc(oyl-L-Ala-D-gamma-Glu-L-Lys-D-Ala-D-Ala). ATP + UDP-N-acetylmuramoyl-L-alanyl-gamma-D-glutamyl-L-lysine + D-Alanyl-D-alanine <=> ADP + Orthophosphate + UDPMurNAc(oyl-L-Ala-D-gamma-Glu-L-Lys-D-Ala-D-Ala) (R04573, EC 6.3.2.10). Catalysed by UDP-N-acetylmuramoyl-tripeptide--D-alanyl-D-alanine ligase: M444_10685.
  UDPMurNAc(oyl-L-Ala-D-gamma-Glu-L-Lys-D-Ala-D-Ala) + di-trans,poly-cis-Undecaprenyl phosphate => MurAc(oyl-L-Ala-D-gamma-Glu-L-Lys-D-Ala-D-Ala)-diphospho-undecaprenol. UDPMurNAc(oyl-L-Ala-D-gamma-Glu-L-Lys-D-Ala-D-Ala) + di-trans,poly-cis-Undecaprenyl phosphate <=> UMP + MurAc(oyl-L-Ala-D-gamma-Glu-L-Lys-D-Ala-D-Ala)-diphospho-undecaprenol (R05629, EC 2.7.8.13). Catalysed by phospho-N-acetylmuramoyl-pentapeptide-transferase: M444_10680.
  MurAc(oyl-L-Ala-D-gamma-Glu-L-Lys-D-Ala-D-Ala)-diphospho-undecaprenol => Undecaprenyl-diphospho-N-acetylmuramoyl-(N-acetylglucosamine)-L-alanyl-gamma-D-glutamyl-L-lysyl-D-alanyl-D-alanine. MurAc(oyl-L-Ala-D-gamma-Glu-L-Lys-D-Ala-D-Ala)-diphospho-undecaprenol + UDP-N-acetyl-alpha-D-glucosamine <=> Undecaprenyl-diphospho-N-acetylmuramoyl-(N-acetylglucosamine)-L-alanyl-gamma-D-glutamyl-L-lysyl-D-alanyl-D-alanine + UDP (R05662, EC 2.4.1.227). Catalysed by UDP-N-acetylglucosamine--N-acetylmuramyl-(pentapeptide) pyrophosphoryl-undecaprenol N-acetylglucosamine transferase: M444_02450, M444_10665.
  Undecaprenyl-diphospho-N-acetylmuramoyl-(N-acetylglucosamine)-L-alanyl-gamma-D-glutamyl-L-lysyl-D-alanyl-D-alanine => Undecaprenyl-diphospho-N-acetylmuramoyl-(N-acetylglucosamine)-L-alanyl-D-isoglutaminyl-L-lysyl-D-alanyl-D-alanine. ATP + Undecaprenyl-diphospho-N-acetylmuramoyl-(N-acetylglucosamine)-L-alanyl-gamma-D-glutamyl-L-lysyl-D-alanyl-D-alanine + Ammonia <=> ADP + Orthophosphate + Undecaprenyl-diphospho-N-acetylmuramoyl-(N-acetylglucosamine)-L-alanyl-D-isoglutaminyl-L-lysyl-D-alanyl-D-alanine (R05030, EC 6.3.5.13). Catalysed by lipid II isoglutaminyl synthase (glutamine-hydrolysing): M444_28670; lipid II isoglutaminyl synthase (glutamine-hydrolysing): M444_28675.
  UDP-N-acetylmuramoyl-L-alanyl-D-glutamate => UDP-N-acetylmuramoyl-L-alanyl-gamma-D-glutamyl-meso-2,6-diaminopimelate. ATP + UDP-N-acetylmuramoyl-L-alanyl-D-glutamate + meso-2,6-Diaminoheptanedioate <=> ADP + Orthophosphate + UDP-N-acetylmuramoyl-L-alanyl-gamma-D-glutamyl-meso-2,6-diaminopimelate (R02788, EC 6.3.2.13). Catalysed by UDP-N-acetylmuramoyl-L-alanyl-D-glutamate--2,6-diaminopimelate ligase: M444_10690.
  UDP-N-acetylmuramoyl-L-alanyl-gamma-D-glutamyl-meso-2,6-diaminopimelate + D-Alanyl-D-alanine => UDP-N-acetylmuramoyl-L-alanyl-D-glutamyl-6-carboxy-L-lysyl-D-alanyl-D-alanine. ATP + UDP-N-acetylmuramoyl-L-alanyl-gamma-D-glutamyl-meso-2,6-diaminopimelate + D-Alanyl-D-alanine <=> ADP + Orthophosphate + UDP-N-acetylmuramoyl-L-alanyl-D-glutamyl-6-carboxy-L-lysyl-D-alanyl-D-alanine (R04617, EC 6.3.2.10). Catalysed by UDP-N-acetylmuramoyl-tripeptide--D-alanyl-D-alanine ligase: M444_10685.
  UDP-N-acetylmuramoyl-L-alanyl-D-glutamyl-6-carboxy-L-lysyl-D-alanyl-D-alanine + di-trans,poly-cis-Undecaprenyl phosphate => Undecaprenyl-diphospho-N-acetylmuramoyl-L-alanyl-D-glutamyl-meso-2,6-diaminopimeloyl-D-alanyl-D-alanine. UDP-N-acetylmuramoyl-L-alanyl-D-glutamyl-6-carboxy-L-lysyl-D-alanyl-D-alanine + di-trans,poly-cis-Undecaprenyl phosphate <=> UMP + Undecaprenyl-diphospho-N-acetylmuramoyl-L-alanyl-D-glutamyl-meso-2,6-diaminopimeloyl-D-alanyl-D-alanine (R05630, EC 2.7.8.13). Catalysed by phospho-N-acetylmuramoyl-pentapeptide-transferase: M444_10680.
  Undecaprenyl-diphospho-N-acetylmuramoyl-L-alanyl-D-glutamyl-meso-2,6-diaminopimeloyl-D-alanyl-D-alanine => Undecaprenyl-diphospho-N-acetylmuramoyl-(N-acetylglucosamine)-L-alanyl-D-glutamyl-meso-2,6-diaminopimeloyl-D-alanyl-D-alanine. Undecaprenyl-diphospho-N-acetylmuramoyl-L-alanyl-D-glutamyl-meso-2,6-diaminopimeloyl-D-alanyl-D-alanine + UDP-N-acetyl-alpha-D-glucosamine <=> Undecaprenyl-diphospho-N-acetylmuramoyl-(N-acetylglucosamine)-L-alanyl-D-glutamyl-meso-2,6-diaminopimeloyl-D-alanyl-D-alanine + UDP (R05032, EC 2.4.1.227). Catalysed by UDP-N-acetylglucosamine--N-acetylmuramyl-(pentapeptide) pyrophosphoryl-undecaprenol N-acetylglucosamine transferase: M444_02450, M444_10665.
  UDP-N-acetyl-3-(1-carboxyvinyl)-D-glucosamine => UDP-N-acetylmuramate. UDP-N-acetylmuramate + NADP+ <=> UDP-N-acetyl-3-(1-carboxyvinyl)-D-glucosamine + NADPH + H+ (R03192, EC 1.3.1.98). Catalysed by UDP-N-acetylmuramate dehydrogenase: M444_20590.
  D-Alanine <=> D-Alanyl-D-alanine. ATP + 2 D-Alanine <=> ADP + Orthophosphate + D-Alanyl-D-alanine (R01150, EC 6.3.2.4). Catalysed by D-alanine-D-alanine ligase: M444_24550.
  trans,trans-Farnesyl diphosphate => di-trans,poly-cis-Undecaprenyl diphosphate. trans,trans-Farnesyl diphosphate + 8 Isopentenyl diphosphate <=> di-trans,poly-cis-Undecaprenyl diphosphate + 8 Diphosphate (R06447, EC 2.5.1.31). Catalysed by undecaprenyl diphosphate synthase: M444_12355.
  di-trans,poly-cis-Undecaprenyl diphosphate => di-trans,poly-cis-Undecaprenyl phosphate. di-trans,poly-cis-Undecaprenyl diphosphate + H2O <=> di-trans,poly-cis-Undecaprenyl phosphate + Orthophosphate (R05627, EC 3.6.1.27). Catalysed by undecaprenyl-diphosphatase: M444_28355; undecaprenyl-diphosphatase: M444_16670.

Other genes on the map:
  M444_09710: penicillin-binding protein [K05364]
  M444_10670: cell division protein FtsW [K03588; EC 2.4.99.28]
  M444_10695: cell division protein [K03587; EC 3.4.16.4]
  M444_12735: rod shape-determining protein RodA [K05837; EC 2.4.99.28]
  M444_12740: penicillin-binding protein [K05515; EC 3.4.16.4]
  M444_15340: hypothetical protein [K07258; EC 3.4.16.4]
  M444_17920: penicillin-binding protein [K05364]
  M444_17925: peptidoglycan glycosyltransferase [K03588; EC 2.4.99.28]
  M444_19465: D-alanyl-D-alanine carboxypeptidase [K07259; EC 3.4.16.4, 3.4.21.-]
  M444_21330: D-alanyl-D-alanine carboxypeptidase [K07258; EC 3.4.16.4]
  M444_22115: penicillin-binding protein [K05366; EC 2.4.99.28, 3.4.16.4]
  M444_23340: peptidoglycan glycosyltransferase [K03588; EC 2.4.99.28]
  M444_23345: penicillin-binding protein [K05364]
  M444_35650: penicillin-binding protein [K07258; EC 3.4.16.4]
  M444_36170: D-Ala-D-Ala carboxypeptidase [K07259; EC 3.4.16.4, 3.4.21.-]

Compounds on the reference map, across all species:
UDP-N-acetyl-alpha-D-glucosamine; D-Alanine; trans,trans-Farnesyl diphosphate; UDP-N-acetylmuramoyl-L-alanyl-D-glutamate; D-Alanyl-D-alanine; UDP-N-acetylmuramate; UDP-N-acetylmuramoyl-L-alanine; di-trans,poly-cis-Undecaprenyl diphosphate; UDP-N-acetyl-3-(1-carboxyvinyl)-D-glucosamine; UDPMurNAc(oyl-L-Ala-D-gamma-Glu-L-Lys-D-Ala-D-Ala); MurAc(oyl-L-Ala-D-gamma-Glu-L-Lys-D-Ala-D-Ala)-diphospho-undecaprenol; UDP-N-acetylmuramoyl-L-alanyl-gamma-D-glutamyl-meso-2,6-diaminopimelate; UDP-N-acetylmuramoyl-L-alanyl-D-glutamyl-6-carboxy-L-lysyl-D-alanyl-D-alanine; UDP-N-acetylmuramoyl-L-alanyl-gamma-D-glutamyl-L-lysine; Undecaprenyl-diphospho-N-acetylmuramoyl-(N-acetylglucosamine)-L-alanyl-gamma-D-glutamyl-L-lysyl-D-alanyl-D-alanine; Undecaprenyl-diphospho-N-acetylmuramoyl-(N-acetylglucosamine)-L-alanyl-D-isoglutaminyl-L-lysyl-D-alanyl-D-alanine; Undecaprenyl-diphospho-N-acetylmuramoyl-(N-acetylglucosamine)-L-alanyl-D-isoglutaminyl-L-lysyl-(glycyl)5-D-alanyl-D-alanine; Crosslinked peptidoglycan; Undecaprenyl-diphospho-N-acetylmuramoyl-L-alanyl-D-glutamyl-meso-2,6-diaminopimeloyl-D-alanyl-D-alanine; Undecaprenyl-diphospho-N-acetylmuramoyl-(N-acetylglucosamine)-L-alanyl-D-glutamyl-meso-2,6-diaminopimeloyl-D-alanyl-D-alanine; Undecaprenyl-diphospho-N-acetylmuramoyl-(N-acetylglucosamine)-L-alanyl-D-isoglutaminyl-L-lysyl-(glycyl)-D-alanyl-D-alanine; Undecaprenyl-diphospho-N-acetylmuramoyl-(N-acetylglucosamine)-L-alanyl-D-isoglutaminyl-L-lysyl-(glycyl)3-D-alanyl-D-alanine; Undecaprenyl-diphospho-N-acetylmuramoyl-(N-acetylglucosamine)-L-alanyl-gamma-D-glutamyl-L-lysyl-(L-alanyl-L-alanyl)-D-alanyl-D-alanine; Undecaprenyl-diphospho-N-acetylmuramoyl-(N-acetylglucosamine)-L-alanyl-gamma-D-glutamyl-L-lysyl-(L-alanyl)-D-alanyl-D-alanine; di-trans,poly-cis-Undecaprenyl phosphate; di-trans,poly-cis-Undecaprenol; UDP-N-acetyl-alpha-D-muramoyl-L-alanyl-L-glutamate

Related pathways:
  D-Amino acid metabolism; Amino sugar and nucleotide sugar metabolism; Terpenoid backbone biosynthesis
